Cardiolipin Biosynthesis CL(10:0/18:1(9Z)/20:1(11Z)/24:1(9Z)) (PW005794)

Organism: Saccharomyces cerevisiae S288C
Source: YMDB

Reactions of these enzymes among the pathway's metabolites:
1. PA(10:0/18:1(9Z)) + Hydrogen Ion + Cytidine triphosphate => Pyrophosphate + CDP-DG(10:0/18:1(9Z)); enzyme: Phosphatidate cytidylyltransferase (CDS1), Phosphatidate cytidylyltransferase, mitochondrial (TAM41)
2. CDP-DG(10:0/18:1(9Z)) + Glycerol 3-phosphate => PGP(16:0/16:0) + Hydrogen Ion + Cytidine monophosphate; enzyme: CDP-diacylglycerol--glycerol-3-phosphate 3-phosphatidyltransferase (PGS1)
3. PGP(16:0/16:0) + water => phosphate + PG(16:0/16:0); enzyme: Phosphatidylglycerophosphatase GEP4, mitochondrial (GEP4)
4. PG(16:0/16:0) + CDP-DG(20:1(11Z)/24:1(9Z)) => Cytidine monophosphate + Hydrogen Ion + CL(10:0/18:1(9Z)/20:1(11Z)/24:1(9Z)); enzyme: Cardiolipin synthase (CRD1)
5. CL(10:0/18:1(9Z)/20:1(11Z)/24:1(9Z)) => 1-MLCL(0:0/16:0/16:0/16:0); enzyme: Cld1p (N1P9W4)
6. 2-MLCL(16:0/16:0/16:0/0:0) => CL(10:0/18:1(9Z)/20:1(11Z)/24:1(9Z)); enzyme: Taz1p (N1NWI7)

Proteins:
Probable 1-acyl-sn-glycerol-3-phosphate acyltransferase (SLC1, YDL052C, P33333); Glycerol-3-phosphate O-acyltransferase 1 (GPT1, YBL011W, P32784); Glycerol-3-phosphate O-acyltransferase 2 (GPT2, YKR067W, P36148); Lysophospholipid acyltransferase (ALE1, YOR175C, Q08548); CDP-diacylglycerol--glycerol-3-phosphate 3-phosphatidyltransferase (PGS1, YCL004W, P25578); Phosphatidate cytidylyltransferase (CDS1, YBR029C, P38221); Cardiolipin synthase (CRD1, YDL142C, Q07560); Lipase 5 (TGL5, YOR081C, Q12043); Lipase 4 (TGL4, YKR089C, P36165); Phosphatidylglycerophosphatase GEP4, mitochondrial (GEP4, YHR100C, P38812); Taz1p (N1NWI7); Cld1p (N1P9W4); Mitochondrial distribution and morphology protein 35 (MDM35, YKL053C-A, O60200); Mitochondrial distribution and morphology protein 10 (MDM10, YAL010C, P18409); Maintenance of mitochondrial morphology protein 1 (MMM1, YLL006W, P41800); Mitochondrial distribution and morphology protein 34 (MDM34, YGL219C, P53083); Phosphatidate cytidylyltransferase, mitochondrial (TAM41, YGR046W, P53230); Protein UPS1, mitochondrial (UPS1, YLR193C, Q05776); Lysophosphatidic acid:oleoyl-CoA acyltransferase 1 (LOA1, YPR139C, Q06508); Mitochondrial distribution and morphology protein 12 (MDM12, YOL009C, Q92328)

Metabolites:
Coenzyme A; Glycerol 3-phosphate; Pyrophosphate; LPA(16:0/0:0); Cytidine triphosphate; Palmityl-CoA; Dihydroxyacetone phosphate; Cytidine monophosphate; NADPH; NADP; hexadec-2-enoyl-CoA; palmitoyl-CoA; hydron; water; phosphate; PA(16:0/16:1(9Z)); CL(10:0/18:1(9Z)/20:1(11Z)/24:1(9Z)); 1-MLCL(0:0/16:0/16:0/16:0); 2-MLCL(16:0/16:0/16:0/0:0); CDP-DG(10:0/18:1(9Z)); CDP-DG(20:1(11Z)/24:1(9Z)); PA(10:0/18:1(9Z)); PGP(16:0/16:0); PG(16:0/16:0); Glycerone phosphate